Pathway: 2-Oxocarboxylic acid metabolism - Staphylococcus hyicus
KEGG pathway shu01210
Organism: Staphylococcus hyicus (Prokaryotes > Bacteria > Bacilli > Staphylococcus)
The steps and any description are KEGG's general ones. This genome's genes are matched to them by orthology.
Only part of this genome's gene assignments is listed here.
Class: Pathway map

Valine/isoleucine biosynthesis, pyruvate => valine / 2-oxobutanoate => isoleucine (module M00019, complete in this genome):
(1) Pyruvate => (S)-2-Acetolactate. (S)-2-Acetolactate + CO2 <=> 2 Pyruvate (R00226, EC 2.2.1.6). Catalysed by acetolactate synthase I/II/III large subunit: ilvB (SHYC_04015); acetolactate synthase I/III small subunit: ilvH (SHYC_04010).
(2) (S)-2-Acetolactate <=> 3-Hydroxy-3-methyl-2-oxobutanoic acid (R05071, EC 1.1.1.86). Catalysed by ketol-acid reductoisomerase: ilvC (SHYC_04005).
(3) 3-Hydroxy-3-methyl-2-oxobutanoic acid => (R)-2,3-Dihydroxy-3-methylbutanoate. (R)-2,3-Dihydroxy-3-methylbutanoate + NADP+ <=> 3-Hydroxy-3-methyl-2-oxobutanoic acid + NADPH + H+ (R04440, EC 1.1.1.86). Catalysed by ketol-acid reductoisomerase: ilvC.
- Alternative to steps 2-3: (S)-2-Acetolactate => (R)-2,3-Dihydroxy-3-methylbutanoate. (R)-2,3-Dihydroxy-3-methylbutanoate + NADP+ <=> (S)-2-Acetolactate + NADPH + H+ (R04439, EC 1.1.1.86). Catalysed by ketol-acid reductoisomerase: ilvC.
(4) (R)-2,3-Dihydroxy-3-methylbutanoate => 3-Methyl-2-oxobutanoic acid. (R)-2,3-Dihydroxy-3-methylbutanoate <=> 3-Methyl-2-oxobutanoic acid + H2O (R04441, EC 4.2.1.9). Catalysed by dihydroxy-acid dehydratase: ilvD (SHYC_04020).
(5) 3-Methyl-2-oxobutanoic acid <=> L-Valine. L-Valine + 2-Oxoglutarate <=> 3-Methyl-2-oxobutanoic acid + L-Glutamate (R01214, EC 2.6.1.42). Catalysed by branched-chain amino acid aminotransferase: ilvE (SHYC_10875).
(6) New starting compound: 2-Oxobutanoate => (S)-2-Aceto-2-hydroxybutanoate. Pyruvate + 2-Oxobutanoate <=> (S)-2-Aceto-2-hydroxybutanoate + CO2 (R08648, EC 2.2.1.6). Catalysed by acetolactate synthase I/II/III large subunit: ilvB; acetolactate synthase I/III small subunit: ilvH.
(7) (S)-2-Aceto-2-hydroxybutanoate <=> (R)-3-Hydroxy-3-methyl-2-oxopentanoate (R05069, EC 1.1.1.86). Catalysed by ketol-acid reductoisomerase: ilvC.
(8) (R)-3-Hydroxy-3-methyl-2-oxopentanoate => (R)-2,3-Dihydroxy-3-methylpentanoate. (R)-2,3-Dihydroxy-3-methylpentanoate + NADP+ <=> (R)-3-Hydroxy-3-methyl-2-oxopentanoate + NADPH + H+ (R05068, EC 1.1.1.86). Catalysed by ketol-acid reductoisomerase: ilvC.
(9) (R)-2,3-Dihydroxy-3-methylpentanoate => (S)-3-Methyl-2-oxopentanoic acid. (R)-2,3-Dihydroxy-3-methylpentanoate <=> (S)-3-Methyl-2-oxopentanoic acid + H2O (R05070, EC 4.2.1.9). Catalysed by dihydroxy-acid dehydratase: ilvD.
(10) (S)-3-Methyl-2-oxopentanoic acid <=> L-Isoleucine. L-Isoleucine + 2-Oxoglutarate <=> (S)-3-Methyl-2-oxopentanoic acid + L-Glutamate (R02199, EC 2.6.1.42). Catalysed by branched-chain amino acid aminotransferase: ilvE.

Citrate cycle, first carbon oxidation, oxaloacetate => 2-oxoglutarate (module M00010, complete in this genome):
(1) Oxaloacetate + Acetyl-CoA => Citrate. Citrate + CoA <=> Acetyl-CoA + H2O + Oxaloacetate (R00351, EC 2.3.3.1, 2.3.3.5). Catalysed by citrate synthase: citZ (SHYC_06150).
(2) Citrate => Isocitrate. Citrate <=> cis-Aconitate + H2O (R01325, EC 4.2.1.3). Catalysed by aconitate hydratase: acnA (SHYC_07640). Then: Isocitrate <=> cis-Aconitate + H2O (R01900, EC 4.2.1.3). Catalysed by aconitate hydratase: acnA. Alternatively: Citrate <=> Isocitrate (R01324, EC 4.2.1.3). Catalysed by aconitate hydratase: acnA.
(3) Isocitrate => 2-Oxoglutarate. Isocitrate + NADP+ <=> Oxalosuccinate + NADPH + H+ (R01899, EC 1.1.1.42). Catalysed by isocitrate dehydrogenase: icd (SHYC_06155). Then: Oxalosuccinate <=> 2-Oxoglutarate + CO2 (R00268, EC 1.1.1.42). Catalysed by isocitrate dehydrogenase: icd. Alternatively: Isocitrate + NADP+ <=> 2-Oxoglutarate + CO2 + NADPH + H+ (R00267, EC 1.1.1.42). Catalysed by isocitrate dehydrogenase: icd.

Leucine biosynthesis, 2-oxoisovalerate => 2-oxoisocaproate (module M00432, complete in this genome):
(1) 3-Methyl-2-oxobutanoic acid + Acetyl-CoA => alpha-Isopropylmalate. alpha-Isopropylmalate + CoA <=> Acetyl-CoA + 3-Methyl-2-oxobutanoic acid + H2O (R01213, EC 2.3.3.13). Catalysed by 2-isopropylmalate synthase: leuA (SHYC_04000).
(2) alpha-Isopropylmalate => (2R,3S)-3-Isopropylmalate. alpha-Isopropylmalate <=> 2-Isopropylmaleate + H2O (R03968, EC 4.2.1.33). Catalysed by 3-isopropylmalate/(R)-2-methylmalate dehydratase large subunit: leuC (SHYC_03990); 3-isopropylmalate/(R)-2-methylmalate dehydratase small subunit: leuD (SHYC_03985). Then: (2R,3S)-3-Isopropylmalate <=> 2-Isopropylmaleate + H2O (R04001, EC 4.2.1.33). Catalysed by 3-isopropylmalate/(R)-2-methylmalate dehydratase large subunit: leuC; 3-isopropylmalate/(R)-2-methylmalate dehydratase small subunit: leuD.
(3) (2R,3S)-3-Isopropylmalate => 4-Methyl-2-oxopentanoate. (2R,3S)-3-Isopropylmalate + NAD+ <=> (2S)-2-Isopropyl-3-oxosuccinate + NADH + H+ (R04426, EC 1.1.1.85). Catalysed by 3-isopropylmalate dehydrogenase: leuB (SHYC_03995). Then: 4-Methyl-2-oxopentanoate + CO2 <=> (2S)-2-Isopropyl-3-oxosuccinate (R01652). Non-enzymatic.

Isoleucine biosynthesis, pyruvate => 2-oxobutanoate (module M00535, partly present):
(1) Pyruvate => (R)-2-Methylmalate. Reaction R07399.
(2) (R)-2-Methylmalate => 2-Methylmaleate. (R)-2-Methylmalate <=> 2-Methylmaleate + H2O (R03896, EC 4.2.1.35). Catalysed by 3-isopropylmalate/(R)-2-methylmalate dehydratase large subunit: leuC; 3-isopropylmalate/(R)-2-methylmalate dehydratase small subunit: leuD.
(3) 2-Methylmaleate => D-erythro-3-Methylmalate. 2-Methylmaleate + H2O <=> D-erythro-3-Methylmalate (R03898, EC 4.2.1.35). Catalysed by 3-isopropylmalate/(R)-2-methylmalate dehydratase large subunit: leuC; 3-isopropylmalate/(R)-2-methylmalate dehydratase small subunit: leuD.
(4) D-erythro-3-Methylmalate => 2-Oxobutanoate. 2-Oxobutanoate + CO2 + NADH + H+ <=> D-erythro-3-Methylmalate + NAD+ (R00994, EC 1.1.1.85). Catalysed by 3-isopropylmalate dehydrogenase: leuB.

Further reactions:
- 4-Phospho-L-aspartate => L-Aspartate 4-semialdehyde. L-Aspartate 4-semialdehyde + Orthophosphate + NADP+ <=> 4-Phospho-L-aspartate + NADPH + H+ (R02291, EC 1.2.1.11). Catalysed by aspartate-semialdehyde dehydrogenase: asd (SHYC_07510).
- 2-Oxoglutarate => Succinyl-CoA. 2 Reduced ferredoxin + Succinyl-CoA + CO2 + 2 H+ <=> 2 Oxidized ferredoxin + 2-Oxoglutarate + CoA (R01197, EC 1.2.7.11, 1.2.7.3). Catalysed by 2-oxoglutarate/2-oxoacid ferredoxin oxidoreductase subunit alpha: korA (SHYC_07930); 2-oxoglutarate/2-oxoacid ferredoxin oxidoreductase subunit beta: korB (SHYC_07925).
- 2-Oxoglutarate => Succinyl-CoA. 2-Oxoglutarate + CoA + NAD+ <=> Succinyl-CoA + CO2 + NADH + H+ (R08549, EC 1.2.1.105). Catalysed by 2-oxoglutarate dehydrogenase E1 component: sucA (SHYC_07415); dihydrolipoyl dehydrogenase: lpd (SHYC_07000), pdhD (SHYC_08830); 2-oxoglutarate dehydrogenase E2 component (dihydrolipoamide succinyltransferase): sucB (SHYC_07420).
- 2-Oxoadipate => Glutaryl-CoA. 2-Oxoadipate + CoA + NAD+ <=> Glutaryl-CoA + CO2 + NADH + H+ (R01933, EC 1.2.1.-). Catalysed by dihydrolipoyl dehydrogenase: lpd, pdhD; 2-oxoglutarate dehydrogenase E2 component (dihydrolipoamide succinyltransferase): sucB.
- Pyruvate => Acetyl-CoA. Pyruvate + CoA + NAD+ <=> Acetyl-CoA + CO2 + NADH + H+ (R00209, EC 1.2.1.104). Catalysed by pyruvate dehydrogenase E1 component subunit alpha: pdhA (SHYC_08845); pyruvate dehydrogenase E1 component subunit beta: pdhB (SHYC_08840); dihydrolipoyl dehydrogenase: lpd, pdhD; pyruvate dehydrogenase E2 component (dihydrolipoyllysine-residue acetyltransferase): pdhC (SHYC_08835).
- Pyruvate => Acetyl-CoA. 2 Reduced ferredoxin + Acetyl-CoA + CO2 + 2 H+ <=> 2 Oxidized ferredoxin + Pyruvate + CoA (R01196, EC 1.2.7.11). Catalysed by 2-oxoglutarate/2-oxoacid ferredoxin oxidoreductase subunit alpha: korA; 2-oxoglutarate/2-oxoacid ferredoxin oxidoreductase subunit beta: korB.
- (S)-2-Acetolactate => (R)-Acetoin. (S)-2-Acetolactate <=> (R)-Acetoin + CO2 (R02948, EC 4.1.1.5). Catalysed by acetolactate decarboxylase: alsD (SHYC_01635).
- 3-Methyl-2-oxobutanoic acid => 2-Methylpropanoyl-CoA. 3-Methyl-2-oxobutanoic acid + CoA + NAD+ <=> 2-Methylpropanoyl-CoA + CO2 + NADH + H+ (R01210, EC 1.2.1.25). Catalysed by 2-oxoisovalerate dehydrogenase E1 component subunit alpha: SHYC_07005; 2-oxoisovalerate dehydrogenase E1 component subunit beta: SHYC_07010; dihydrolipoyl dehydrogenase: lpd, pdhD; 2-oxoisovalerate dehydrogenase E2 component (dihydrolipoyl transacylase): SHYC_07015.
- 2-Oxobutanoate <=> (S)-2-Aminobutanoate. (S)-2-Aminobutanoate + 2-Oxoglutarate <=> 2-Oxobutanoate + L-Glutamate (R10991, EC 2.6.1.42). Catalysed by branched-chain amino acid aminotransferase: ilvE.
- (S)-3-Methyl-2-oxopentanoic acid => (S)-2-Methylbutanoyl-CoA. (S)-3-Methyl-2-oxopentanoic acid + CoA + NAD+ <=> (S)-2-Methylbutanoyl-CoA + CO2 + NADH + H+ (R03171, EC 1.2.1.25). Catalysed by 2-oxoisovalerate dehydrogenase E1 component subunit alpha: SHYC_07005; 2-oxoisovalerate dehydrogenase E1 component subunit beta: SHYC_07010; dihydrolipoyl dehydrogenase: lpd, pdhD; 2-oxoisovalerate dehydrogenase E2 component (dihydrolipoyl transacylase): SHYC_07015.
- alpha-Isopropylmalate => (2R,3S)-3-Isopropylmalate. (2R,3S)-3-Isopropylmalate <=> alpha-Isopropylmalate (R10170, EC 4.2.1.33). Catalysed by 3-isopropylmalate/(R)-2-methylmalate dehydratase large subunit: leuC; 3-isopropylmalate/(R)-2-methylmalate dehydratase small subunit: leuD.
- (2R,3S)-3-Isopropylmalate => 4-Methyl-2-oxopentanoate. (2R,3S)-3-Isopropylmalate + NAD+ <=> 4-Methyl-2-oxopentanoate + CO2 + NADH + H+ (R10052, EC 1.1.1.85). Catalysed by 3-isopropylmalate dehydrogenase: leuB.
- 4-Methyl-2-oxopentanoate <=> L-Leucine. L-Leucine + 2-Oxoglutarate <=> 4-Methyl-2-oxopentanoate + L-Glutamate (R01090, EC 2.6.1.42). Catalysed by branched-chain amino acid aminotransferase: ilvE.
- 4-Methyl-2-oxopentanoate => 3-Methylbutanoyl-CoA. 4-Methyl-2-oxopentanoate + CoA + NAD+ <=> 3-Methylbutanoyl-CoA + CO2 + NADH + H+ (R01651, EC 1.2.1.25). Catalysed by 2-oxoisovalerate dehydrogenase E1 component subunit alpha: SHYC_07005; 2-oxoisovalerate dehydrogenase E1 component subunit beta: SHYC_07010; dihydrolipoyl dehydrogenase: lpd, pdhD; 2-oxoisovalerate dehydrogenase E2 component (dihydrolipoyl transacylase): SHYC_07015.
- 2-(2'-Methylthio)ethylmalic acid <=> 3-(2'-Methylthio)ethylmalic acid (R08620, EC 4.2.1.170). Catalysed by 3-isopropylmalate/(R)-2-methylmalate dehydratase large subunit: leuC.
- Links 2-Oxo-5-methylthiopentanoic acid and Homomethionine. 2-Oxo-5-methylthiopentanoic acid + L-Amino acid <=> Homomethionine + 2-Oxo acid (R08622, EC 2.6.1.-). Catalysed by branched-chain amino acid aminotransferase: ilvE.
- 2-(3'-Methylthio)propylmalic acid <=> 3-(3'-Methylthio)propylmalic acid (R08624, EC 4.2.1.170). Catalysed by 3-isopropylmalate/(R)-2-methylmalate dehydratase large subunit: leuC.
- Links 2-Oxo-6-methylthiohexanoic acid and Dihomomethionine. 2-Oxo-6-methylthiohexanoic acid + L-Amino acid <=> Dihomomethionine + 2-Oxo acid (R08626, EC 2.6.1.-). Catalysed by branched-chain amino acid aminotransferase: ilvE.
- 2-(4'-Methylthio)butylmalic acid <=> 3-(4'-Methylthio)butylmalic acid (R08628, EC 4.2.1.170). Catalysed by 3-isopropylmalate/(R)-2-methylmalate dehydratase large subunit: leuC.
- 2-(5'-Methylthio)pentylmalic acid <=> 3-(5'-Methylthio)pentylmalic acid (R08634, EC 4.2.1.170). Catalysed by 3-isopropylmalate/(R)-2-methylmalate dehydratase large subunit: leuC.
- 2-(6'-Methylthio)hexylmalic acid <=> 3-(6'-Methylthio)hexylmalic acid (R08641, EC 4.2.1.170). Catalysed by 3-isopropylmalate/(R)-2-methylmalate dehydratase large subunit: leuC.
- 2-(7'-Methylthio)heptylmalic acid <=> 3-(7'-Methylthio)heptylmalic acid (R08645, EC 4.2.1.170). Catalysed by 3-isopropylmalate/(R)-2-methylmalate dehydratase large subunit: leuC.

Modules complete in this genome:
- Valine/isoleucine biosynthesis, pyruvate => valine / 2-oxobutanoate => isoleucine (M00019)
- Citrate cycle, first carbon oxidation, oxaloacetate => 2-oxoglutarate (M00010)
- Citrate cycle, second carbon oxidation, 2-oxoglutarate => oxaloacetate (M00011)
- Leucine biosynthesis, 2-oxoisovalerate => 2-oxoisocaproate (M00432)
- Pyruvate oxidation, pyruvate => acetyl-CoA (M00307)
